One subsystem of Path2Models BMID000000142522, a genome-scale metabolic model of Coprococcus catus GD/7: 4 reactions and 7 genes.
The model assigns no subsystems; reactions are grouped by the KEGG pathway of their KEGG reaction, so a group may be only a fragment of its pathway. Arrows are two-way because the pipeline did not curate directions.

- CoA + acetyl phosphate(2-) <-> acetyl-CoA(4-) + phosphate in the intracellular. acetyl-CoA:phosphate acetyltransferase (EC 2.3.1.8), encoded by CC1_33100.
- taurine + (5-L-Glutamyl)-peptide <-> a peptide + 5-Glutamyl-taurine in the intracellular. (5-L-glutamyl)-peptide:taurine 5-glutamyltransferase (EC 2.3.2.2), encoded by CC1_11030.
- acetyl phosphate(2-) + ADP <-> acetate + ATP in the intracellular. ATP:acetate phosphotransferase (EC 2.7.2.1, 2.7.2.15), encoded by CC1_10270.
- H2O + NAD(+) + L-glutamate <-> H(+) + NADH(2-) + NH4(+) + 2-oxoglutarate in the intracellular. L-glutamate:NAD+ oxidoreductase (deaminating) (EC 1.4.1.2, 1.4.1.3, 1.4.1.4), encoded by CC1_01340 or CC1_15910 or CC1_31980 or CC1_32680.

Genes: CC1_33100, CC1_11030, CC1_10270, CC1_01340, CC1_15910, CC1_31980, CC1_32680

Subsystem: Taurine and hypotaurine metabolism